One subsystem of Lactobacillus gasseri 224-1 (Tjmoutinho/Lactobacillus), a genome-scale metabolic model of Lactobacillus gasseri: 6 reactions and 1 gene.
The model file names no subsystems; reactions are grouped by the subsystem or pathway that their identifiers have in BiGG, VMH, KEGG or MetaCyc, so a group may be only a fragment of its pathway.

1. hydroxycinnamoyl-CoA:anthocyanidin 3,5-diglucoside 5-O-glucoside-6'''-O-hydroxycinnamoyltransferase, EC 2.3.1.153
   4-Coumaroyl-CoA + Pelargonin <=> CoA + Pelargonidin 3-O-beta-D-glucoside 5-O-(6-coumaroyl-beta-D-glucoside)  (cytosol)
   Genes: 679196_._3_._peg_._1860

2. hydroxycinnamoyl-CoA:anthocyanidin 3,5-diglucoside 5-O-glucoside-6'''-O-hydroxycinnamoyltransferase, EC 2.3.1.153
   Caffeoyl-CoA + Cyanin <=> CoA + Cyanidin 3-glucoside 5-caffeoylglucoside  (cytosol)
   Genes: 679196_._3_._peg_._1860

3. hydroxycinnamoyl-CoA:anthocyanidin 3,5-diglucoside 5-O-glucoside-6'''-O-hydroxycinnamoyltransferase, EC 2.3.1.153
   Caffeoyl-CoA + Delphin <=> CoA + Delphinidin 3-glucoside 5-caffoyl-glucoside  (cytosol)
   Genes: 679196_._3_._peg_._1860

4. hydroxycinnamoyl-CoA:anthocyanidin 3,5-diglucoside 5-O-glucoside-6'''-O-hydroxycinnamoyltransferase, EC 2.3.1.153
   4-Coumaroyl-CoA + Delphin <=> CoA + Delphinidin 3-O-beta-D-glucoside 5-O-(6-coumaroyl-beta-D-glucoside)  (cytosol)
   Genes: 679196_._3_._peg_._1860

5. hydroxycinnamoyl-CoA:anthocyanidin 3,5-diglucoside 5-O-glucoside-6'''-O-hydroxycinnamoyltransferase, EC 2.3.1.153
   Caffeoyl-CoA + Pelargonin <=> CoA + Pelargonidin 3-glucoside 5-caffeoylglucoside  (cytosol)
   Genes: 679196_._3_._peg_._1860

6. hydroxycinnamoyl-CoA:anthocyanidin 3,5-diglucoside 5-O-glucoside-6'''-O-hydroxycinnamoyltransferase, EC 2.3.1.153
   4-Coumaroyl-CoA + Cyanin <=> CoA + Cyanidin 3-O-beta-D-glucoside 5-O-(6-coumaroyl-beta-D-glucoside)  (cytosol)
   Genes: 679196_._3_._peg_._1860

Subsystem: Anthocyanin biosynthesis